Erysipelotrichaceae bacterium 5_2_54FAA (cgj-tang/MAMBO_MCMC_run): Tyrosine, Tryptophan, and Phenylalanine Metabolism
Organism: Erysipelotrichaceae bacterium
13 reactions and 14 genes.
The model file names no subsystems; reactions are grouped by the subsystem or pathway that their identifiers have in BiGG, VMH, KEGG or MetaCyc, so a group may be only a fragment of its pathway.

1. 3-deoxy-D-arabino-heptulosonate 7-phosphate synthetase (DDPA), EC 4.1.2.15
   D-Erythrose 4-phosphate + H2O + Phosphoenolpyruvate => 2-Dehydro-3-deoxy-D-arabino-heptonate 7-phosphate + phosphate  (cytosol)
   Genes: 0000000.0.peg.241 or 0000000.0.peg.866

2. 3-dehydroquinate synthase (DHQS), EC 4.2.3.4
   2-Dehydro-3-deoxy-D-arabino-heptonate 7-phosphate => 3-Dehydroquinate + phosphate  (cytosol)
   Genes: 0000000.0.peg.239

3. 3-dehydroquinate dehydratase, irreversible (DHQTi), EC 4.2.1.10
   3-Dehydroquinate => 3-Dehydroshikimate + H2O  (cytosol)
   Genes: 0000000.0.peg.875

4. shikimate dehydrogenase (SHK3Dr), EC 1.1.1.25
   3-Dehydroshikimate + H+ + NADPH <=> NADP+ + Shikimate  (cytosol)
   Genes: 0000000.0.peg.867 and 0000000.0.peg.870

5. shikimate kinase (SHKK), EC 2.7.1.71
   ATP + Shikimate => ADP + H+ + Shikimate 5-phosphate  (cytosol)
   Genes: 552396.3.peg.867

6. 3-phosphoshikimate 1-carboxyvinyltransferase (PSCVT), EC 2.5.1.19
   Phosphoenolpyruvate + Shikimate 5-phosphate <=> 5-O-(1-Carboxyvinyl)-3-phosphoshikimate + phosphate  (cytosol)
   Genes: 552396.3.peg.242

7. chorismate synthase (CHORS), EC 4.2.3.5
   5-O-(1-Carboxyvinyl)-3-phosphoshikimate => chorismate + phosphate  (cytosol)
   Genes: 552396.3.peg.240

8. chorismate mutase (CHORM), EC 5.4.99.5
   chorismate => Prephenate  (cytosol)
   Genes: 552396.3.peg.238

9. prephenate dehydrogenase (PPND), EC 1.3.1.12
   NAD+ + Prephenate => 3-(4-hydroxyphenyl)pyruvate + CO2 + NADH  (cytosol)
   Genes: 552396.3.peg.243

10. tyrosine transaminase (TYRTA), EC 2.6.1.5
   2-Oxoglutarate + L-tyrosine <=> 3-(4-hydroxyphenyl)pyruvate + L-glutamate(1-)  (cytosol)
   Genes: 0000000.0.peg.1490 or 0000000.0.peg.237

11. phenylalanine transaminase (PHETA1), EC 2.6.1.58
   2-Oxoglutarate + L-phenylalanine <=> L-glutamate(1-) + keto-phenylpyruvate  (cytosol)
   Genes: 0000000.0.peg.1490 or 0000000.0.peg.237

12. PrephenateNADP+ oxidoreductase(decarboxylating) (PPND2), EC 1.3.1.13
   NADP+ + Prephenate => 3-(4-hydroxyphenyl)pyruvate + CO2 + NADPH  (cytosol)
   Genes: 0000000.0.peg.243

13. prephenate dehydratase (PPNDH), EC 4.2.1.51
   H+ + Prephenate => CO2 + H2O + keto-phenylpyruvate  (cytosol)
   Genes: 552396.3.peg.238

Genes: 552396.3.peg.238, 552396.3.peg.240, 0000000.0.peg.241, 0000000.0.peg.866, 0000000.0.peg.239, 0000000.0.peg.875, 0000000.0.peg.1490, 0000000.0.peg.237, 552396.3.peg.243, 0000000.0.peg.243, 552396.3.peg.242, 0000000.0.peg.867, 0000000.0.peg.870, 552396.3.peg.867